One subsystem of Generated by homology with MetaCyc database (JunGeng/Microbiota-D3), a genome-scale metabolic model of Turicibacter sanguinis: 7 reactions and 6 genes.

reaction | equation | compartment | EC | gene rule | PMID
2,3-bisphosphoglycerate-independent phosphoglycerate mutase;2,3-bisphosphoglycerate-dependent phosphoglycerate mutase;cofactor-independent phosphoglycerate mutase | 2-phospho-D-glycerate <-> 3-phospho-D-glycerate | system | 5.4.2.12 | WP_055276022.1 | -
enolase;phosphoglycerate enolase;phosphopyruvate hydratase | 2-phospho-D-glycerate <-> phosphoenolpyruvate + H2O | system | 4.2.1.11 | eno [WP_006785196.1] | -
pyruvate kinase | ADP + phosphoenolpyruvate + H+ -> ATP + pyruvate | system | 2.7.1.40 | WP_055276458.1 | -
transketolase;D-fructose 6-phosphate:D-glyceraldehyde-3-phosphate glycolaldehydetransferase | D-erythrose 4-phosphate + D-xylulose 5-phosphate <-> beta-D-fructofuranose 6-phosphate + D-glyceraldehyde 3-phosphate | system | 2.2.1.1 | WP_055276321.1 | -
transketolase;sedoheptulose-7-phosphate:D-glyceraldehyde-3-phosphate glycoaldehyde transferase | Sedoheptulose7-phosphate + D-glyceraldehyde 3-phosphate <-> ribose-5-phosphate + D-xylulose 5-phosphate | system | 2.2.1.1 | WP_055276321.1 | -
ribose-5-phosphate isomerase;ribose-5-phosphate isomerase A;ribose 5-phosphate isomerase | ribose-5-phosphate <-> D-ribulose 5-phosphate | system | 5.3.1.6 | WP_055275171.1 | -
ribulose-phosphate 3-epimerase;ribulose phosphate 3-epimerase;pentose-5-phosphate 3-epimerase | D-ribulose 5-phosphate <-> D-xylulose 5-phosphate | system | 5.1.3.1 | WP_055274825.1 | -

Genes: WP_055276022.1, WP_055276321.1, eno, WP_055274825.1, WP_055275171.1, WP_055276458.1

Subsystem: Rubisco shunt